Cardiolipin Biosynthesis CL(10:0/15:0/18:0/18:2(9Z,11Z)) (SMP0177871)

Organism: Homo sapiens
Category: Metabolite Pathway / Metabolic

Description:
Cardiolipin (CL) is an important component of the inner mitochondrial membrane where it constitutes about 20% of the total lipid composition. It is essential for the optimal function of numerous enzymes that are involved in mitochondrial energy metabolism (Wikipedia). Cardiolipin biosynthesis occurs mainly in the mitochondria, but there also exists an alternative synthesis route for CDP-diacylglycerol that takes place in the endoplasmic reticulum. This second route may supplement this pathway. All membrane-localized enzymes are coloured dark green in the image. First, dihydroxyacetone phosphate (or glycerone phosphate) from glycolysis is used by the cytosolic enzyme glycerol-3-phosphate dehydrogenase [NAD(+)] to synthesize sn-glycerol 3-phosphate. Second, the mitochondrial outer membrane enzyme glycerol-3-phosphate acyltransferase esterifies an acyl-group to the sn-1 position of sn-glycerol 3-phosphate to form 1-acyl-sn-glycerol 3-phosphate (lysophosphatidic acid or LPA). Third, the enzyme 1-acyl-sn-glycerol-3-phosphate acyltransferase converts LPA into phosphatidic acid (PA or 1,2-diacyl-sn-glycerol 3-phosphate) by esterifying an acyl-group to the sn-2 position of the glycerol backbone. PA is then transferred to the inner mitochondrial membrane to continue cardiolipin synthesis. Fourth, magnesium-dependent phosphatidate cytidylyltransferase catalyzes the conversion of PA into CDP-diacylglycerol. Fifth, CDP-diacylglycerol--glycerol-3-phosphate 3-phosphatidyltransferase synthesizes phosphatidylglycerophosphate (PGP). Sixth, phosphatidylglycerophosphatase and protein-tyrosine phosphatase dephosphorylates PGP to form phosphatidylglycerol (PG). Last, cardiolipin synthase catalyzes the synthesis of cardiolipin by transferring a phosphatidyl group from a second CDP-diacylglycerol to PG. It requires a divalent metal cation cofactor.

References:
PMID 16678169, PMID 21173190, PMID 22409430, PMID 16460752, PMID 24549054, PMID 7772607, PMID 14702039, PMID 17974005